Organism: Mus musculus
Category: Metabolic
Propagated by homology from PW020306

## Reactions and transport
1. NADH + Dihydroxyacetone phosphate + Hydrogen Ion => NAD + Glycerol 3-phosphate; enzyme: Glycerol-3-phosphate dehydrogenase [NAD(+)], cytoplasmic (Gpd1)
2. Eicosanoyl-CoA + Glycerol 3-phosphate => Coenzyme A + LPA(20:0/0:0); enzyme: Glycerol-3-phosphate acyltransferase 1, mitochondrial (Gpam)
3. Transport: LPA(20:0/0:0) [Mitochondrial Outer Membrane] => LPA(20:0/0:0) [Endoplasmic Reticulum Membrane]
4. LPA(20:0/0:0) + Eicosapentaenoyl-CoA => Coenzyme A + PA(20:0/20:5(5Z,8Z,11Z,14Z,17Z)); enzyme: 1-acyl-sn-glycerol-3-phosphate acyltransferase beta (Agpat2)
5. Water + PA(20:0/20:5(5Z,8Z,11Z,14Z,17Z)) => Phosphate + DG(20:0/20:5(5Z,8Z,11Z,14Z,17Z)/0:0); enzyme: Phosphatidate phosphatase LPIN1 (Lpin1)
6. Docosahexaenoyl-CoA + DG(20:0/20:5(5Z,8Z,11Z,14Z,17Z)/0:0) => Coenzyme A + TG(20:0/20:5(5Z,8Z,11Z,14Z,17Z)/22:6(4Z,7Z,10Z,13Z,16Z,19Z)); enzyme: Diacylglycerol O-acyltransferase 1 (Dgat1)

## Linked pathways
Glycolysis via Dihydroxyacetone phosphate

## Proteins
Diacylglycerol O-acyltransferase 1 (Dgat1, Q9Z2A7); Glycerol-3-phosphate acyltransferase 1, mitochondrial (Gpam, Q61586); Phosphatidate phosphatase LPIN1 (Lpin1, Q91ZP3); 1-acyl-sn-glycerol-3-phosphate acyltransferase beta (Agpat2, Q8K3K7); Glycerol-3-phosphate dehydrogenase [NAD(+)], cytoplasmic (Gpd1, P13707)

## Metabolites
Coenzyme A; DG(20:0/20:5(5Z,8Z,11Z,14Z,17Z)/0:0); Dihydroxyacetone phosphate; Docosahexaenoyl-CoA; Eicosanoyl-CoA; Eicosapentaenoyl-CoA; Glycerol 3-phosphate; Hydrogen Ion; LPA(20:0/0:0); NAD; NADH; PA(20:0/20:5(5Z,8Z,11Z,14Z,17Z)); Phosphate; TG(20:0/20:5(5Z,8Z,11Z,14Z,17Z)/22:6(4Z,7Z,10Z,13Z,16Z,19Z)); Water

## Summary
A triglyceride (TG, triacylglycerol, TAG, or triacylglyceride) is an ester derived from glycerol and three fatty acids. Triglycerides are the main constituents of body fat in humans and other animals, as well as vegetable fat. They are also present in the blood to enable the bidirectional transference of adipose fat and blood glucose from the liver, and are a major component of human skin oils (Wikipedia). De novo biosynthesis of triglycerides is also known as the phosphatidic acid pathway, and it is mainly associated with the liver and adipose tissue. All membrane-localized enzymes are coloured dark green in the image. First, dihydroxyacetone phosphate (or glycerone phosphate) from glycolysis is used by the cytosolic enzyme glycerol-3-phosphate dehydrogenase [NAD(+)] to synthesize sn-glycerol 3-phosphate. Second, the mitochondrial outer membrane enzyme glycerol-3-phosphate acyltransferase esterifies an acyl-group to the sn-1 position of sn-glycerol 3-phosphate to form 1-acyl-sn-glycerol 3-phosphate (lysophosphatidic acid or LPA). The next three steps are localized to the endoplasmic reticulum membrane. The enzyme 1-acyl-sn-glycerol-3-phosphate acyltransferase converts LPA into phosphatidic acid (1,2-diacyl-sn-glycerol 3-phosphate) by esterifying an acyl-group to the sn-2 position of the glycerol backbone. Next, magnesium-dependent phosphatidate phosphatase catalyzes the conversion of phosphatidic acid into diacylglycerol. Last, the enzyme diacylglycerol O-acyltransferase synthesizes triacylglycerol from diacylglycerol and a fatty acyl-CoA.

## References
PMID 8944226

Pathway: De Novo Triacylglycerol Biosynthesis TG(20:0/20:5(5Z,8Z,11Z,14Z,17Z)/22:6(4Z,7Z,10Z,13Z,16Z,19Z)) (SMP0067539, PW068549)